Pyruvate metabolism in Corynebacterium ulcerans FRC58
Subsystem of 1408268.58 (emmamglass/PATHGENN), a genome-scale metabolic model of Corynebacterium ulcerans FRC58. It holds 10 reactions and 16 genes.
The model file names no subsystems; reactions are grouped by the subsystem or pathway that their identifiers have in BiGG, VMH, KEGG or MetaCyc, so a group may be only a fragment of its pathway.
Gene identifiers with a prefix, such as cth:Cthe_1342, appear to be sequence matches in KEGG and can belong to other species.

1. Glyoxalase Ii, EC 3.1.2.6
   (R)-S-Lactoylglutathione + H2O <-> GSH + D-Lactate + H+  (cytosol)
   Genes: cth:Cthe_1342 or mpd:MCP_1985 or fpla:A4U99_17675 or cuq:Cul210931_1225 or haxi:HAALTHF_35130n

2. (R)-S-Lactoylglutathione methylglyoxal-lyase (isomerizing), EC 4.4.1.5
   (R)-S-Lactoylglutathione <-> 2-Oxopropanal + GSH  (cytosol)
   Genes: age:AA314_07099 or pcx:LPB68_10060

3. Acylphosphatase, EC 3.6.1.7
   Acetylphosphate + H2O -> Phosphate + Acetate + H+  (cytosol)
   Genes: cue:CULC0102_1569

4. Pyruvate:Ubiquinone Oxidoreductase, EC 1.2.5.1
   Ferricytochrome b1 + H2O + Pyruvate <-> Ferrocytochrome b1 + CO2 + Acetate + 2 H+  (cytosol)
   Genes: cuq:Cul210931_1831

5. 'malic' enzyme, EC 1.1.1.38, 1.1.1.39
   NAD + L-Malate <-> NADH + CO2 + Pyruvate  (cytosol)
   Genes: rha:RHA1_ro00492

6. NTP:pyruvate O2-phosphotransferase, EC 2.7.1.40
   NTP + Pyruvate <-> NDP + Phosphoenolpyruvate + H+  (cytosol)
   Genes: cul:CULC22_01467

7. Phosphoenolpyruvate Carboxylase, EC 4.1.1.31
   CO2 + H2O + Phosphoenolpyruvate <-> Oxaloacetate + Phosphate + H+  (cytosol)
   Genes: cuq:Cul210931_1169

8. (S)-Malate:(acceptor) oxidoreductase, EC 1.1.5.4
   FAD + L-Malate <-> Oxaloacetate + FADH2  (cytosol)
   Genes: cuc:CULC809_01389

9. Pyruvate Formate Lyase, EC 2.3.1.54
   CoA + Pyruvate <-> Acetyl-CoA + Formate  (cytosol)
   Genes: cul:CULC22_00299 or cul:CULC22_00298

10. Acetyl-CoA hydrolase, EC 3.1.2.1
   H2O + Acetyl-CoA -> Acetate + CoA + H+  (cytosol)
   Genes: wvi:Weevi_0491

Genes: cth:Cthe_1342, mpd:MCP_1985, fpla:A4U99_17675, cuq:Cul210931_1225, haxi:HAALTHF_35130n, wvi:Weevi_0491, cuq:Cul210931_1169, age:AA314_07099, pcx:LPB68_10060, cue:CULC0102_1569, cul:CULC22_01467, cul:CULC22_00299, cul:CULC22_00298, rha:RHA1_ro00492, cuq:Cul210931_1831, cuc:CULC809_01389